A KEGG organism pathway
Organism: Mycobacterium marinum E11 (Prokaryotes > Bacteria > Actinomycetota > Mycobacterium)
Genes are placed on KEGG's reference pathway by orthology. The organism may not use every step.
Only part of this genome's gene assignments is listed here.

[Reaction sequence 1]
1) Propanoyl-CoA => (S)-Methylmalonyl-CoA. ATP + Propanoyl-CoA + HCO3- <=> ADP + Orthophosphate + (S)-Methylmalonyl-CoA (R01859, EC 6.4.1.3). Catalysed by acetyl-CoA/propionyl-CoA/long-chain acyl-CoA carboxylase, biotin carboxylase, biotin carboxyl carrier protein: accA3 (MMARE11_12190); acetyl-CoA/propionyl-CoA carboxylase carboxyl transferase subunit: accD6 (MMARE11_32410); propionyl-CoA/long-chain acyl-CoA carboxylase carboxyl transferase subunit: accD5 (MMARE11_12240).
2) (S)-Methylmalonyl-CoA <=> (R)-Methylmalonyl-CoA. (R)-Methylmalonyl-CoA <=> (S)-Methylmalonyl-CoA (R02765, EC 5.1.99.1). Catalysed by methylmalonyl-CoA/ethylmalonyl-CoA epimerase: gloA_1 (MMARE11_38850).
3) (R)-Methylmalonyl-CoA <=> Succinyl-CoA (R00833, EC 5.4.99.2). Catalysed by methylmalonyl-CoA mutase: mutA (MMARE11_22240), mutB (MMARE11_22250); methylmalonyl-CoA mutase, N-terminal domain: mcmA2a (MMARE11_46280); methylmalonyl-CoA mutase, C-terminal domain: mcmA2b (MMARE11_46270).

[Further reactions]
* Propanoyl-CoA <=> Propenoyl-CoA. Propanoyl-CoA + Oxygen <=> Propenoyl-CoA + Hydrogen peroxide (R12356, EC 1.3.3.6). Catalysed by acyl-CoA oxidase: MMARE11_35380.
* Propenoyl-CoA <=> 3-Hydroxypropionyl-CoA. 3-Hydroxypropionyl-CoA <=> Propenoyl-CoA + H2O (R03045, EC 4.2.1.17). Catalysed by enoyl-CoA hydratase: echA17 (MMARE11_15830), echA12 (MMARE11_22000), echA8 (MMARE11_42160); 3-hydroxyacyl-CoA dehydrogenase / enoyl-CoA hydratase / 3-hydroxybutyryl-CoA epimerase: fadB (MMARE11_45020).
* 3-Oxopropanoate => Acetyl-CoA. 3-Oxopropanoate + CoA + NAD+ <=> Acetyl-CoA + CO2 + NADH + H+ (R00705, EC 1.2.1.18, 1.2.1.27). Catalysed by malonate-semialdehyde dehydrogenase (acetylating) / methylmalonate-semialdehyde dehydrogenase: mmsA (MMARE11_10360).
* 3-Oxopropanoate => Acetyl-CoA. 3-Oxopropanoate + CoA + NADP+ <=> Acetyl-CoA + CO2 + NADPH + H+ (R00706, EC 1.2.1.18). Catalysed by malonate-semialdehyde dehydrogenase (acetylating) / methylmalonate-semialdehyde dehydrogenase: mmsA.
* Oxaloacetate + Propanoyl-CoA <=> 2-Methylcitrate. 2-Methylcitrate + CoA <=> Propanoyl-CoA + Oxaloacetate + H2O (R00931, EC 2.3.3.5). Catalysed by 2-methylcitrate synthase: gltA1 (MMARE11_13480).
* (Z)-But-2-ene-1,2,3-tricarboxylate <=> (2S,3R)-3-Hydroxybutane-1,2,3-tricarboxylate. (2S,3R)-3-Hydroxybutane-1,2,3-tricarboxylate <=> (Z)-But-2-ene-1,2,3-tricarboxylate + H2O (R04425, EC 4.2.1.99). Catalysed by aconitate hydratase A / 2-methylisocitrate dehydratase: acn (MMARE11_22040).
* (2S,3R)-3-Hydroxybutane-1,2,3-tricarboxylate <=> Succinate. (2S,3R)-3-Hydroxybutane-1,2,3-tricarboxylate <=> Pyruvate + Succinate (R00409, EC 4.1.3.30). Catalysed by isocitrate/methylisocitrate lyase: icl (MMARE11_07420), aceAb (MMARE11_27420).
* Propanoyl-CoA <=> Propionyladenylate. Propionyladenylate + CoA <=> AMP + Propanoyl-CoA (R00926, EC 6.2.1.1). Catalysed by acetyl-CoA synthetase: acs_1 (MMARE11_34000), acs (MMARE11_49790).
* Propionyladenylate <=> Propanoate. ATP + Propanoate <=> Diphosphate + Propionyladenylate (R01354, EC 6.2.1.1). Catalysed by acetyl-CoA synthetase: acs_1, acs.
* Propanoyl phosphate <=> Propanoyl-CoA. Propanoyl-CoA + Orthophosphate <=> Propanoyl phosphate + CoA (R00921, EC 2.3.1.8). Catalysed by phosphate acetyltransferase: pta (MMARE11_06590).
* Thiamin diphosphate + 2-Oxobutanoate => 2-(alpha-Hydroxypropyl)thiamine diphosphate. 2-Oxobutanoate + Thiamin diphosphate <=> 2-(alpha-Hydroxypropyl)thiamine diphosphate + CO2 (R10996, EC 1.2.4.4). Catalysed by 2-oxoisovalerate dehydrogenase E1 component subunit alpha: pdhA (MMARE11_37300); 2-oxoisovalerate dehydrogenase E1 component subunit beta: pdhB (MMARE11_37290).
* 2-(alpha-Hydroxypropyl)thiamine diphosphate + Enzyme N6-(lipoyl)lysine <=> Enzyme N6-(S-propyldihydrolipoyl)lysine + Thiamin diphosphate (R10997, EC 1.2.4.4). Catalysed by 2-oxoisovalerate dehydrogenase E1 component subunit alpha: pdhA; 2-oxoisovalerate dehydrogenase E1 component subunit beta: pdhB.
* Enzyme N6-(S-propyldihydrolipoyl)lysine => Enzyme N6-(dihydrolipoyl)lysine + Propanoyl-CoA. Propanoyl-CoA + Enzyme N6-(dihydrolipoyl)lysine <=> CoA + Enzyme N6-(S-propyldihydrolipoyl)lysine (R10998, EC 2.3.1.168). Catalysed by 2-oxoisovalerate dehydrogenase E2 component (dihydrolipoyl transacylase): pdhC (MMARE11_37280).
* Enzyme N6-(dihydrolipoyl)lysine => Enzyme N6-(lipoyl)lysine. Enzyme N6-(dihydrolipoyl)lysine + NAD+ <=> Enzyme N6-(lipoyl)lysine + NADH + H+ (R07618, EC 1.8.1.4). Catalysed by dihydrolipoyl dehydrogenase: lpd (MMARE11_07350).
* Propanoate <=> Propanoyl phosphate. ATP + Propanoate <=> ADP + Propanoyl phosphate (R01353, EC 2.7.2.1). Catalysed by acetate kinase: ackA (MMARE11_06600).
* beta-Alanine <=> 3-Oxopropanoate. beta-Alanine + 2-Oxoglutarate <=> 3-Oxopropanoate + L-Glutamate (R00908, EC 2.6.1.19). Catalysed by 4-aminobutyrate aminotransferase / (S)-3-amino-2-methylpropionate transaminase / 5-aminovalerate transaminase: gabT (MMARE11_20590).
* Acetyl-CoA => Malonyl-CoA. ATP + Acetyl-CoA + HCO3- <=> ADP + Orthophosphate + Malonyl-CoA (R00742, EC 6.4.1.2). Catalysed by acetyl-CoA/propionyl-CoA/long-chain acyl-CoA carboxylase, biotin carboxylase, biotin carboxyl carrier protein: accA3; acetyl-CoA/propionyl-CoA carboxylase carboxyl transferase subunit: accD6.
* (S)-Methylmalonate semialdehyde => Propanoyl-CoA. (S)-Methylmalonate semialdehyde + CoA + NAD+ <=> Propanoyl-CoA + CO2 + NADH + H+ (R00935, EC 1.2.1.27). Catalysed by malonate-semialdehyde dehydrogenase (acetylating) / methylmalonate-semialdehyde dehydrogenase: mmsA.
* Succinate <=> Succinyl-CoA. ATP + Succinate + CoA <=> ADP + Orthophosphate + Succinyl-CoA (R00405, EC 6.2.1.5). Catalysed by succinyl-CoA synthetase alpha subunit: sucD (MMARE11_43620); succinyl-CoA synthetase beta subunit: sucC (MMARE11_43630).

This pathway is Propanoate metabolism - Mycobacterium marinum E11.
KEGG pathway mmae00640
Class: Metabolism > Carbohydrate metabolism

[Modules complete in this genome]
* Propanoyl-CoA metabolism, propanoyl-CoA => succinyl-CoA (M00741)
* Methylcitrate cycle (M00982)
